Path2Models BMID000000142433: Starch and sucrose metabolism
Organism: Coprococcus sp. ART55/1
21 reactions and 24 genes.
The model assigns no subsystems; reactions are grouped by the KEGG pathway of their KEGG reaction, so a group may be only a fragment of its pathway. Arrows are two-way because the pipeline did not curate directions.

reaction | equation | compartment | EC | gene rule | PMID
MNXR35757_i: alpha-D-Glucose 6-phosphate ketol-isomerase | beta-D-fructofuranose 6-phosphate(2-) <=> alpha-D-glucose 6-phosphate(2-) | intracellular | 5.3.1.9 | CCU_20470 | -
MNXR34277_i: alpha-D-Glucose 1-phosphate 1,6-phosphomutase | alpha-D-glucose 6-phosphate(2-) <=> alpha-D-glucose 1-phosphate(2-) | intracellular | 5.4.2.10, 5.4.2.2, 5.4.2.5, 5.4.2.6, 5.4.2.8 | CCU_19730 or CCU_22890 | -
MNXR33815_i: ATP:alpha-D-glucose-1-phosphate adenylyltransferase | H(+) + ATP + alpha-D-glucose 1-phosphate(2-) <=> diphosphate(3-) + ADP-D-glucose | intracellular | 2.7.7.27 | CCU_08890 | -
MNXR59368_i: ADP-glucose:1,4-alpha-D-glucan 4-alpha-D-glucosyltransferase | linear maltodextrin + ADP <=> ADP-D-glucose + linear maltodextrin | intracellular | 2.4.1.21 | CCU_24460 | -
MNXR59322_i: 1,4-alpha-D-Glucan:1,4-alpha-D-glucan 6-alpha-D-(1,4-alpha-D-glucano)-transferase | linear maltodextrin <=> starch | intracellular | 2.4.1.18 | CCU_01570 or CCU_20810 | -
MNXR14946_i: 1,4-alpha-D-Glucan glucanohydrolase | starch <=> starch + H2O | intracellular | 3.2.1.1 | CCU_03150 or CCU_09540 | -
MNXR59323_i: 1,4-alpha-D-Glucan:orthophosphate alpha-D-glucosyltransferase | linear maltodextrin + alpha-D-glucose 1-phosphate(2-) <=> starch + phosphate | intracellular | 2.4.1.1 | CCU_20010 | -
MNXR59801_i: 1,4-alpha-D-Glucan:1,4-alpha-D-glucan 4-alpha-D-glycosyltransferase | maltose <=> D-glucopyranose + linear maltodextrin | intracellular | 2.4.1.25 | CCU_20280 or CCU_09660 or CCU_21880 | -
MNXR59287_i: Sucrose:1,4-alpha-D-glucan 4-alpha-D-glucosyltransferase | sucrose + linear maltodextrin <=> beta-D-fructofuranose + linear maltodextrin | intracellular | 2.4.1.4 | CCU_01540 | -
MNXR35952_i: ATP:D-fructose 6-phosphotransferase | H(+) + ADP + beta-D-fructofuranose 6-phosphate(2-) <=> beta-D-fructofuranose + ATP | intracellular | 2.7.1.1, 2.7.1.4 | CCU_01550 or CCU_05500 or CCU_14180 | -
MNXR57585_i: Sucrose 6-phosphate fructohydrolase | H2O + Sucrose 6-phosphate <=> beta-D-fructofuranose + alpha-D-glucose 6-phosphate(2-) | intracellular | 3.2.1.26, 3.2.1.- | CCU_07170 or CCU_14190 or CCU_17380 | -
MNXR14890_i: ATP:alpha-D-glucose 6-phosphotransferase | H(+) + alpha-D-glucose 6-phosphate(2-) + ADP <=> ATP + alpha-D-glucose | intracellular | 2.7.1.1, 2.7.1.2 | CCU_03010 | -
MNXR11052_i: sucrose alpha-glucohydrolase | sucrose + H2O <=> beta-D-fructofuranose + alpha-D-glucose | intracellular | 3.2.1.20, 3.2.1.21, 3.2.1.22, 3.2.1.26, 3.2.1.48 | CCU_09660 or CCU_21880 or CCU_07170 or CCU_14190 or CCU_17380 | -
MNXR59493_i: D-Glucoside glucohydrolase | H2O + D-glucoside <=> a primary alcohol + alpha-D-glucose | intracellular | 3.2.1.21 | CCU_13560 | -
MNXR14508_i: maltose glucohydrolase | maltose + H2O <=> 2 alpha-D-glucose | intracellular | 3.2.1.20 | CCU_09660 or CCU_21880 or CCU_20280 | -
MNXR14892_i: alpha-D-Glucose 6-phosphate phosphohydrolase | H2O + alpha-D-glucose 6-phosphate(2-) <=> phosphate + alpha-D-glucose | intracellular | 3.1.3.9 | CCU_03010 | -
MNXR24865_i: UDP-glucose:NAD+ 6-oxidoreductase | H2O + UDP-D-glucose(2-) + 2 NAD(+) <=> 3 H(+) + 2 NADH(2-) + UDP-alpha-D-glucuronate(3-) | intracellular | 1.1.1.22 | CCU_15170 | -
MNXR3648_i: Maltose alpha-D-glucosylmutase | alpha,alpha-trehalose <=> maltose | intracellular | 5.4.99.16, 5.4.99.6 | CCU_09540 | -
MNXR35780_i: 1,4-beta-D-Glucan glucohydrolase | H2O + Cellulose <=> beta-D-glucose + Cellulose | intracellular | 3.2.1.21 | CCU_13560 | -
MNXR14507_i: cellobiose glucohydrolase | H2O + cellobiose <=> 2 beta-D-glucose | intracellular | 3.2.1.21 | CCU_13560 | -
MNXR35779_i: 1,4-(1,3;1,4)-beta-D-Glucan 4-glucanohydrolase | H2O + Cellulose <=> cellobiose + Cellulose | intracellular | 3.2.1.4, 3.2.1.91 | CCU_25500 | -